AGORA2 Escherichia coli EC1846: Transport, periplasmatic (part 3 of 6)
Organism: Escherichia coli EC1846
1139 reactions.

reaction | equation | compartment | EC | gene rule | PMID
CVM1GLUCt2pp: Glucuronate transport in via proton symport cerivastatin-M1-glucuronide, periplasmatic | cerivastatin-M1-glucuronide [periplasm] + H+ [periplasm] -> cerivastatin-M1-glucuronide [cytosol] + H+ [cytosol] | several | - | - | -
CVM23GLUCtex: cerivastatin-M23-glucuronide diffusion extracellular to periplasm | cerivastatin-M23-glucuronide [extracellular space] <-> cerivastatin-M23-glucuronide [periplasm] | several | - | - | -
CVM23GLUCt2pp: Glucuronate transport in via proton symport cerivastatin-M23-glucuronide, periplasmatic | cerivastatin-M23-glucuronide [periplasm] + H+ [periplasm] -> cerivastatin-M23-glucuronide [cytosol] + H+ [cytosol] | several | - | - | -
CYNTtex: Cyanate diffusion extracellular to periplasm | Cyanate [extracellular space] <-> Cyanate [periplasm] | several | - | - | -
CYNTt2pp: Cyanate transport via proton symport, periplasmatic | Cyanate [periplasm] + H+ [periplasm] -> Cyanate [cytosol] + H+ [cytosol] | several | - | - | -
CYTDtex: Cytidine diffusion extracellular to periplasm | Cytidine [extracellular space] <-> Cytidine [periplasm] | several | - | - | -
CYTDt2pp: cytidine transport in via proton symport, periplasmatic | Cytidine [periplasm] + H+ [periplasm] -> Cytidine [cytosol] + H+ [cytosol] | several | - | - | -
CYTDt4pp: Cytidine Transport in via Sodium Symport, periplasmatic | Cytidine [periplasm] + Sodium [periplasm] -> Cytidine [cytosol] + Sodium [cytosol] | several | - | - | -
CZPtex: Clonazepam diffusion extracellular to periplasm | Clonazepam [extracellular space] <-> Clonazepam [periplasm] | several | - | - | -
DAA_GLCtex: Deaminated Amiodarone Glucuronide (M14) diffusion extracellular to periplasm | Deaminated Amiodarone Glucuronide (M14) [extracellular space] <-> Deaminated Amiodarone Glucuronide (M14) [periplasm] | several | - | - | -
DAA_GLCt2pp: Glucuronate transport in via proton symport Deaminated Amiodarone Glucuronide (M14), periplasmatic | Deaminated Amiodarone Glucuronide (M14) [periplasm] + H+ [periplasm] -> Deaminated Amiodarone Glucuronide (M14) [cytosol] + H+ [cytosol] | several | - | - | -
DAAtepp: beta-glucuronidase reaction product export Deaminated Amiodarone (M5), periplasmatic | Deaminated Amiodarone (M5) [cytosol] -> Deaminated Amiodarone (M5) [periplasm] | several | - | - | -
DAAtex: Deaminated Amiodarone (M5) diffusion extracellular to periplasm | Deaminated Amiodarone (M5) [extracellular space] <-> Deaminated Amiodarone (M5) [periplasm] | several | - | - | -
DAD_2tex: 2-deoxyadenosine diffusion extracellular to periplasm | 2-deoxyadenosine [extracellular space] <-> 2-deoxyadenosine [periplasm] | several | - | - | -
DADNt2rpp: deoxyadenosine transport in via proton symport reversible, periplasmatic | 2-deoxyadenosine [periplasm] + H+ [periplasm] <-> 2-deoxyadenosine [cytosol] + H+ [cytosol] | several | - | - | -
DCF_GLCtex: Diclofenac Acyl Glucuronide diffusion extracellular to periplasm | Diclofenac Acyl Glucuronide [extracellular space] <-> Diclofenac Acyl Glucuronide [periplasm] | several | - | - | -
DCF_GLCt2pp: Glucuronate transport in via proton symport Diclofenac Acyl Glucuronide, periplasmatic | Diclofenac Acyl Glucuronide [periplasm] + H+ [periplasm] -> Diclofenac Acyl Glucuronide [cytosol] + H+ [cytosol] | several | - | - | -
DCFtepp: beta-glucuronidase reaction product export Diclofenac, periplasmatic | Diclofenac [cytosol] -> Diclofenac [periplasm] | several | - | - | -
DCFtex: Diclofenac diffusion extracellular to periplasm | Diclofenac [extracellular space] <-> Diclofenac [periplasm] | several | - | - | -
DCHACtex: deoxycholic acid diffusion extracellular to periplasm | deoxycholic acid [extracellular space] <-> deoxycholic acid [periplasm] | several | - | - | -
DCYTtex: Deoxycytidine diffusion extracellular to periplasm | Deoxycytidine [extracellular space] <-> Deoxycytidine [periplasm] | several | - | - | -
DCYTt2rpp: deoxycytidine transport in via proton symport reversible, periplasmatic | Deoxycytidine [periplasm] + H+ [periplasm] <-> Deoxycytidine [cytosol] + H+ [cytosol] | several | - | - | -
DDEA_GLCtex: Di-N-Desethylamiodarone Glucuronide Conjugate (DDEA_Glc)  diffusion extracellular to periplasm | Di-N-Desethylamiodarone Glucuronide Conjugate (DDEA_Glc) [extracellular space] <-> Di-N-Desethylamiodarone Glucuronide Conjugate (DDEA_Glc) [periplasm] | several | - | - | -
DDEA_GLCt2pp: Glucuronate transport in via proton symport Di-N-Desethylamiodarone Glucuronide Conjugate (DDEA_Glc), periplasmatic | Di-N-Desethylamiodarone Glucuronide Conjugate (DDEA_Glc) [periplasm] + H+ [periplasm] -> Di-N-Desethylamiodarone Glucuronide Conjugate (DDEA_Glc) [cytosol] + H+ [cytosol] | several | - | - | -
DDEAtepp: beta-glucuronidase reaction product export Di-N-Desethylamiodarone (DDEA), periplasmatic | Di-N-Desethylamiodarone (DDEA) [cytosol] -> Di-N-Desethylamiodarone (DDEA) [periplasm] | several | - | - | -
DDEAtex: Di-N-Desethylamiodarone (DDEA)  diffusion extracellular to periplasm | Di-N-Desethylamiodarone (DDEA) [extracellular space] <-> Di-N-Desethylamiodarone (DDEA) [periplasm] | several | - | - | -
DES_ASTZL_GLCtex: Desmethylastemozole Glucuronide diffusion extracellular to periplasm | Desmethylastemozole Glucuronide [extracellular space] <-> Desmethylastemozole Glucuronide [periplasm] | several | - | - | -
DES_ASTZL_GLCt2pp: Glucuronate transport in via proton symport Desmethylastemozole Glucuronide, periplasmatic | Desmethylastemozole Glucuronide [periplasm] + H+ [periplasm] -> Desmethylastemozole Glucuronide [cytosol] + H+ [cytosol] | several | - | - | -
DES_ASTZLtepp: beta-glucuronidase reaction product export Desmethylastemizole, periplasmatic | Desmethylastemizole [cytosol] -> Desmethylastemizole [periplasm] | several | - | - | -
DES_ASTZLtex: Desmethylastemizole diffusion extracellular to periplasm | Desmethylastemizole [extracellular space] <-> Desmethylastemizole [periplasm] | several | - | - | -
DFDCYTDtex: Gemcitabine diffusion extracellular to periplasm | Gemcitabine [extracellular space] <-> Gemcitabine [periplasm] | several | - | - | -
DFDCYTDDepp: Cytidine Deaminase (Gemcitabine), periplasmatic | Gemcitabine + H2O + H+ -> 2,2-Difluorodeoxyuridine + Ammonium | periplasm | - | - | -
DFDURItex: 2,2-Difluorodeoxyuridine diffusion extracellular to periplasm | 2,2-Difluorodeoxyuridine [extracellular space] <-> 2,2-Difluorodeoxyuridine [periplasm] | several | - | - | -
DGCHOLtex: glycochenodeoxycholate diffusion extracellular to periplasm | glycochenodeoxycholate [extracellular space] <-> glycochenodeoxycholate [periplasm] | several | - | - | -
DGSNtex: Deoxyguanosine diffusion extracellular to periplasm | Deoxyguanosine [extracellular space] <-> Deoxyguanosine [periplasm] | several | - | - | -
DGSNt2pp: deoxyguanosine transport in via proton symport, periplasmatic | Deoxyguanosine [periplasm] + H+ [periplasm] -> Deoxyguanosine [cytosol] + H+ [cytosol] | several | - | - | -
DHCINNMtex: 2,3-dihydroxicinnamic acid diffusion extracellular to periplasm | 2,3-dihydroxicinnamic acid [extracellular space] <-> 2,3-dihydroxicinnamic acid [periplasm] | several | - | - | -
DHCINNMt2rpp: 2,3-dihydroxicinnamic acid transport in via proton symport reversible, periplasmatic | 2,3-dihydroxicinnamic acid [periplasm] + H+ [periplasm] <-> 2,3-dihydroxicinnamic acid [cytosol] + H+ [cytosol] | several | - | - | -
DHPPPNtex: 3-(2,3-Dihydroxyphenyl)propanoate diffusion extracellular to periplasm | 3-(2,3-Dihydroxyphenyl)propanoate [extracellular space] <-> 3-(2,3-Dihydroxyphenyl)propanoate [periplasm] | several | - | - | -
DHPPPNt2rpp: 3-(2,3-Dihydroxyphenyl)propanoate transport in via proton symport reversible, periplasmatic | 3-(2,3-Dihydroxyphenyl)propanoate [periplasm] + H+ [periplasm] <-> 3-(2,3-Dihydroxyphenyl)propanoate [cytosol] + H+ [cytosol] | several | - | - | -
DIGOXIN_GLCtex: Digoxin 16-Glucuronide diffusion extracellular to periplasm | Digoxin 16-Glucuronide [extracellular space] <-> Digoxin 16-Glucuronide [periplasm] | several | - | - | -
DIGOXIN_GLCt2pp: Glucuronate transport in via proton symport Digoxin 16-Glucuronide, periplasmatic | Digoxin 16-Glucuronide [periplasm] + H+ [periplasm] -> Digoxin 16-Glucuronide [cytosol] + H+ [cytosol] | several | - | - | -
DIGOXINtepp: beta-glucuronidase reaction product export Digoxin, periplasmatic | Digoxin [cytosol] -> Digoxin [periplasm] | several | - | - | -
DIGOXINtex: Digoxin diffusion extracellular to periplasm | Digoxin [extracellular space] <-> Digoxin [periplasm] | several | - | - | -
DINtex: Deoxyinosine diffusion extracellular to periplasm | Deoxyinosine [extracellular space] <-> Deoxyinosine [periplasm] | several | - | - | -
DINSt2pp: deoxyinosine transport in via proton symport, periplasmatic | Deoxyinosine [periplasm] + H+ [periplasm] -> Deoxyinosine [cytosol] + H+ [cytosol] | several | - | - | -
DLB_GLCtex: Deleobuvir Glucuronide diffusion extracellular to periplasm | Deleobuvir Glucuronide [extracellular space] <-> Deleobuvir Glucuronide [periplasm] | several | - | - | -
DLB_GLCt2pp: Glucuronate transport in via proton symport Deleobuvir Glucuronide, periplasmatic | Deleobuvir Glucuronide [periplasm] + H+ [periplasm] -> Deleobuvir Glucuronide [cytosol] + H+ [cytosol] | several | - | - | -
DLBtepp: beta-glucuronidase reaction product export Deleobuvir, periplasmatic | Deleobuvir [cytosol] -> Deleobuvir [periplasm] | several | - | - | -
DLBtex: Deleobuvir diffusion extracellular to periplasm | Deleobuvir [extracellular space] <-> Deleobuvir [periplasm] | several | - | - | -
DMAtex: Dimethylamine diffusion extracellular to periplasm | Dimethylamine [extracellular space] <-> Dimethylamine [periplasm] | several | - | - | -
DMAt2rpp: Dimethylamine transport via proton symport, reversible, periplasmatic | Dimethylamine [periplasm] + H+ [periplasm] <-> Dimethylamine [cytosol] + H+ [cytosol] | several | - | - | -
DMSOtex: Dimethyl sulfoxide diffusion extracellular to periplasm | Dimethyl sulfoxide [extracellular space] <-> Dimethyl sulfoxide [periplasm] | several | - | - | -
DMStex: Dimethyl sulfide diffusion extracellular to periplasm | Dimethyl sulfide [extracellular space] <-> Dimethyl sulfide [periplasm] | several | - | - | -
DNPZ_5DEStepp: beta-glucuronidase reaction product export 5-O-Desmethyl Donepezil, periplasmatic | 5-O-Desmethyl Donepezil [cytosol] -> 5-O-Desmethyl Donepezil [periplasm] | several | - | - | -
DNPZ_5DEStex: 5-O-Desmethyl Donepezil diffusion extracellular to periplasm | 5-O-Desmethyl Donepezil [extracellular space] <-> 5-O-Desmethyl Donepezil [periplasm] | several | - | - | -
DNPZ_6DEStepp: beta-glucuronidase reaction product export 6-O-Desmethyldonepezil, periplasmatic | 6-O-Desmethyldonepezil [cytosol] -> 6-O-Desmethyldonepezil [periplasm] | several | - | - | -
DNPZ_6DEStex: 6-O-Desmethyldonepezil diffusion extracellular to periplasm | 6-O-Desmethyldonepezil [extracellular space] <-> 6-O-Desmethyldonepezil [periplasm] | several | - | - | -
DNPZ_M11tex: Donepezil Metabolite M11 diffusion extracellular to periplasm | Donepezil Metabolite M11 [extracellular space] <-> Donepezil Metabolite M11 [periplasm] | several | - | - | -
DNPZ_M11t2pp: Glucuronate transport in via proton symport Donepezil Metabolite M11, periplasmatic | Donepezil Metabolite M11 [periplasm] + H+ [periplasm] -> Donepezil Metabolite M11 [cytosol] + H+ [cytosol] | several | - | - | -
DNPZ_M12tex: Donepezil Metabolite M12 diffusion extracellular to periplasm | Donepezil Metabolite M12 [extracellular space] <-> Donepezil Metabolite M12 [periplasm] | several | - | - | -
DNPZ_M12t2pp: Glucuronate transport in via proton symport Donepezil Metabolite M12, periplasmatic | Donepezil Metabolite M12 [periplasm] + H+ [periplasm] -> Donepezil Metabolite M12 [cytosol] + H+ [cytosol] | several | - | - | -
DNPZ_M13tex: Donepezil Metabolite M13 diffusion extracellular to periplasm | Donepezil Metabolite M13 [extracellular space] <-> Donepezil Metabolite M13 [periplasm] | several | - | - | -
DNPZ_M13t2pp: Glucuronate transport in via proton symport Donepezil Metabolite M13, periplasmatic | Donepezil Metabolite M13 [periplasm] + H+ [periplasm] -> Donepezil Metabolite M13 [cytosol] + H+ [cytosol] | several | - | - | -
DNPZ_M14tex: Donepezil Metabolite M14 diffusion extracellular to periplasm | Donepezil Metabolite M14 [extracellular space] <-> Donepezil Metabolite M14 [periplasm] | several | - | - | -
DNPZ_M14t2pp: Glucuronate transport in via proton symport Donepezil Metabolite M14, periplasmatic | Donepezil Metabolite M14 [periplasm] + H+ [periplasm] -> Donepezil Metabolite M14 [cytosol] + H+ [cytosol] | several | - | - | -
DNPZ_M9tepp: beta-glucuronidase reaction product export Donepezil Metabolite M9, periplasmatic | Donepezil Metabolite M9 [cytosol] -> Donepezil Metabolite M9 [periplasm] | several | - | - | -
DNPZ_M9tex: Donepezil Metabolite M9 diffusion extracellular to periplasm | Donepezil Metabolite M9 [extracellular space] <-> Donepezil Metabolite M9 [periplasm] | several | - | - | -
DOH_ETR_GLCtex: Etravarine Dihydroxylated Glucuronide diffusion extracellular to periplasm | Etravarine Dihydroxylated Glucuronide [extracellular space] <-> Etravarine Dihydroxylated Glucuronide [periplasm] | several | - | - | -
DOH_ETR_GLCt2pp: Glucuronate transport in via proton symport Etravarine Dihydroxylated Glucuronide, periplasmatic | Etravarine Dihydroxylated Glucuronide [periplasm] + H+ [periplasm] -> Etravarine Dihydroxylated Glucuronide [cytosol] + H+ [cytosol] | several | - | - | -
DOH_ETRtepp: beta-glucuronidase reaction product export Etravarine Dihydroxylated (M4  M5  M6), periplasmatic | Etravarine Dihydroxylated (M4, M5, M6) [cytosol] -> Etravarine Dihydroxylated (M4, M5, M6) [periplasm] | several | - | - | -
DOH_ETRtex: Etravarine Dihydroxylated (M4, M5, M6) diffusion extracellular to periplasm | Etravarine Dihydroxylated (M4, M5, M6) [extracellular space] <-> Etravarine Dihydroxylated (M4, M5, M6) [periplasm] | several | - | - | -
DOH_VCZ_GLCtex: Dihydroxyvoriconazole Glucuronide diffusion extracellular to periplasm | Dihydroxyvoriconazole Glucuronide [extracellular space] <-> Dihydroxyvoriconazole Glucuronide [periplasm] | several | - | - | -
DOH_VCZ_GLCt2pp: Glucuronate transport in via proton symport Dihydroxyvoriconazole Glucuronide, periplasmatic | Dihydroxyvoriconazole Glucuronide [periplasm] + H+ [periplasm] -> Dihydroxyvoriconazole Glucuronide [cytosol] + H+ [cytosol] | several | - | - | -
DOH_VCZtepp: beta-glucuronidase reaction product export Dihydroxyvoriconazole, periplasmatic | Dihydroxyvoriconazole [cytosol] -> Dihydroxyvoriconazole [periplasm] | several | - | - | -
DOH_VCZtex: Dihydroxyvoriconazole diffusion extracellular to periplasm | Dihydroxyvoriconazole [extracellular space] <-> Dihydroxyvoriconazole [periplasm] | several | - | - | -
DRIBtex: 2-deoxy-D-ribose diffusion extracellular to periplasm | 2-deoxy-D-ribose [extracellular space] <-> 2-deoxy-D-ribose [periplasm] | several | - | - | -
DRIBabcpp: Deoxyribose transport via ABC system, periplasmatic | ATP [cytosol] + 2-deoxy-D-ribose [periplasm] + H2O [cytosol] -> ADP [cytosol] + 2-deoxy-D-ribose [cytosol] + H+ [cytosol] + phosphate [cytosol] | several | - | - | -
DURItex: Deoxyuridine diffusion extracellular to periplasm | Deoxyuridine [extracellular space] <-> Deoxyuridine [periplasm] | several | - | - | -
DURIt2pp: deoxyuridine transport in via proton symport, periplasmatic | Deoxyuridine [periplasm] + H+ [periplasm] -> Deoxyuridine [cytosol] + H+ [cytosol] | several | - | - | -
DXO_GLCtex: Dextrorphan O-Glucuronide diffusion extracellular to periplasm | Dextrorphan O-Glucuronide [extracellular space] <-> Dextrorphan O-Glucuronide [periplasm] | several | - | - | -
DXO_GLCt2pp: Glucuronate transport in via proton symport Dextrorphan O-Glucuronide, periplasmatic | Dextrorphan O-Glucuronide [periplasm] + H+ [periplasm] -> Dextrorphan O-Glucuronide [cytosol] + H+ [cytosol] | several | - | - | -
DXOtepp: beta-glucuronidase reaction product export Dextrorphan, periplasmatic | Dextrorphan [cytosol] -> Dextrorphan [periplasm] | several | - | - | -
DXOtex: Dextrorphan diffusion extracellular to periplasm | Dextrorphan [extracellular space] <-> Dextrorphan [periplasm] | several | - | - | -
EFV_GLCtex: Efavirenz Glucuronide diffusion extracellular to periplasm | Efavirenz Glucuronide [extracellular space] <-> Efavirenz Glucuronide [periplasm] | several | - | - | -
EFV_GLCt2pp: Glucuronate transport in via proton symport Efavirenz Glucuronide, periplasmatic | Efavirenz Glucuronide [periplasm] + H+ [periplasm] -> Efavirenz Glucuronide [cytosol] + H+ [cytosol] | several | - | - | -
EFVtepp: beta-glucuronidase reaction product export Efavirenz, periplasmatic | Efavirenz [cytosol] -> Efavirenz [periplasm] | several | - | - | -
EFVtex: Efavirenz diffusion extracellular to periplasm | Efavirenz [extracellular space] <-> Efavirenz [periplasm] | several | - | - | -
ELTR_GLCtex: Eltrombopag Glucuronide (M2) diffusion extracellular to periplasm | Eltrombopag Glucuronide (M2) [extracellular space] <-> Eltrombopag Glucuronide (M2) [periplasm] | several | - | - | -
ELTR_GLCt2pp: Glucuronate transport in via proton symport Eltrombopag Glucuronide (M2), periplasmatic | Eltrombopag Glucuronide (M2) [periplasm] + H+ [periplasm] -> Eltrombopag Glucuronide (M2) [cytosol] + H+ [cytosol] | several | - | - | -
ELTR_M3tex: Eltrombopag M3 (Glucuronide Conjugate) diffusion extracellular to periplasm | Eltrombopag M3 (Glucuronide Conjugate) [extracellular space] <-> Eltrombopag M3 (Glucuronide Conjugate) [periplasm] | several | - | - | -
ELTR_M3t2pp: Glucuronate transport in via proton symport Eltrombopag M3 (Glucuronide Conjugate), periplasmatic | Eltrombopag M3 (Glucuronide Conjugate) [periplasm] + H+ [periplasm] -> Eltrombopag M3 (Glucuronide Conjugate) [cytosol] + H+ [cytosol] | several | - | - | -
ELTR_M4tex: Eltrombopag M4 (Glucuronide Conjugate) diffusion extracellular to periplasm | Eltrombopag M4 (Glucuronide Conjugate) [extracellular space] <-> Eltrombopag M4 (Glucuronide Conjugate) [periplasm] | several | - | - | -
ELTR_M4t2pp: Glucuronate transport in via proton symport Eltrombopag M4 (Glucuronide Conjugate), periplasmatic | Eltrombopag M4 (Glucuronide Conjugate) [periplasm] + H+ [periplasm] -> Eltrombopag M4 (Glucuronide Conjugate) [cytosol] + H+ [cytosol] | several | - | - | -
ELTRtepp: beta-glucuronidase reaction product export Eltrombopag, periplasmatic | Eltrombopag [cytosol] -> Eltrombopag [periplasm] | several | - | - | -
ELTRtex: Eltrombopag diffusion extracellular to periplasm | Eltrombopag [extracellular space] <-> Eltrombopag [periplasm] | several | - | - | -
ESTRADIOLGLCtex: 17beta-estradiol 3-glucosiduronic acid diffusion extracellular to periplasm | 17beta-estradiol 3-glucosiduronic acid [extracellular space] <-> 17beta-estradiol 3-glucosiduronic acid [periplasm] | several | - | - | -
ESTRADIOLGLCt2ipp: Glucuronate transport in via proton symport estradiol-17-glucuronide, periplasmatic | 17beta-estradiol 3-glucosiduronic acid [periplasm] + H+ [periplasm] -> 17beta-estradiol 3-glucosiduronic acid [cytosol] + H+ [cytosol] | several | - | - | -
ESTRADIOLtepp: beta-glucuronidase reaction product export estradiol, periplasmatic | Estradiol c [cytosol] -> Estradiol c [periplasm] | several | - | - | -
ESTRADIOLtex: estradiol diffusion extracellular to periplasm | Estradiol c [extracellular space] <-> Estradiol c [periplasm] | several | - | - | -
ESTRIOLGLCtex: 16-Glucuronide-estriol diffusion extracellular to periplasm | 16-Glucuronide-estriol [extracellular space] <-> 16-Glucuronide-estriol [periplasm] | several | - | - | -
ESTRIOLGLCt2pp: Glucuronate transport in via proton symport estriol-16-glucuronide, periplasmatic | 16-Glucuronide-estriol [periplasm] + H+ [periplasm] -> 16-Glucuronide-estriol [cytosol] + H+ [cytosol] | several | - | - | -
ESTRIOLtepp: beta-glucuronidase reaction product export estriol, periplasmatic | Estriol c [cytosol] -> Estriol c [periplasm] | several | - | - | -
ESTRIOLtex: estriol diffusion extracellular to periplasm | Estriol c [extracellular space] <-> Estriol c [periplasm] | several | - | - | -
ESTRONEGLCtex: estrone 3-glucosiduronic acid diffusion extracellular to periplasm | estrone 3-glucosiduronic acid [extracellular space] <-> estrone 3-glucosiduronic acid [periplasm] | several | - | - | -
ESTRONEGLCt2pp: Glucuronate transport in via proton symport Estrone-3-glucuronide, periplasmatic | estrone 3-glucosiduronic acid [periplasm] + H+ [periplasm] -> estrone 3-glucosiduronic acid [cytosol] + H+ [cytosol] | several | - | - | -
ESTRONEtex: estrone diffusion extracellular to periplasm | Estrone cytosol [extracellular space] <-> Estrone cytosol [periplasm] | several | - | - | -
ESTRONEtpp: beta-glucuronidase reaction product export estrone, periplasmatic | Estrone cytosol [cytosol] -> Estrone cytosol [periplasm] | several | - | - | -
ETHAtex: etha[c] diffusion extracellular to periplasm | Ethanolamine [extracellular space] <-> Ethanolamine [periplasm] | several | - | - | -
ETHAt2pp: Ethanolamine transport in via proton symport, periplasmatic | Ethanolamine [periplasm] + H+ [periplasm] -> Ethanolamine [cytosol] + H+ [cytosol] | several | - | - | -
ETHSO3tex: ethanesulfonate diffusion extracellular to periplasm | ethanesulfonate [extracellular space] <-> ethanesulfonate [periplasm] | several | - | - | -
ETHSO3abcpp: ethanesulfonate transport via ABC system, periplasmatic | ATP [cytosol] + ethanesulfonate [periplasm] + H2O [cytosol] -> ADP [cytosol] + ethanesulfonate [cytosol] + H+ [cytosol] + phosphate [cytosol] | several | - | - | -
ETOHtex: ethanol diffusion extracellular to periplasm | Ethanol [extracellular space] <-> Ethanol [periplasm] | several | - | - | -
ETOHt2rpp: ethanol reversible transport via proton symport, periplasmatic | Ethanol [periplasm] + H+ [periplasm] <-> Ethanol [cytosol] + H+ [cytosol] | several | - | - | -
EZTMB_GLCtex: Ezetimibe Glucuronide diffusion extracellular to periplasm | Ezetimibe Glucuronide [extracellular space] <-> Ezetimibe Glucuronide [periplasm] | several | - | - | -
EZTMB_GLCt2pp: Glucuronate transport in via proton symport Ezetimibe Glucuronide, periplasmatic | Ezetimibe Glucuronide [periplasm] + H+ [periplasm] -> Ezetimibe Glucuronide [cytosol] + H+ [cytosol] | several | - | - | -
EZTMBtepp: beta-glucuronidase reaction product export Ezetimibe, periplasmatic | Ezetimibe [cytosol] -> Ezetimibe [periplasm] | several | - | - | -
EZTMBtex: Ezetimibe diffusion extracellular to periplasm | Ezetimibe [extracellular space] <-> Ezetimibe [periplasm] | several | - | - | -
FALDtex: formaldehyde diffusion extracellular to periplasm | formaldehyde [extracellular space] <-> formaldehyde [periplasm] | several | - | - | -
r1421pp: Free Diffusion, periplasmatic | formaldehyde [periplasm] <-> formaldehyde [cytosol] | several | - | - | -
FCSNtex: 5-Fluorocytosine diffusion extracellular to periplasm | 5-Fluorocytosine [extracellular space] <-> 5-Fluorocytosine [periplasm] | several | - | - | -
FCSNtpp: 5-fluorocytosine transport via Faciliated Diffusion, periplasmatic | 5-Fluorocytosine [periplasm] <-> 5-Fluorocytosine [cytosol] | several | - | - | -
FE2tex: Fe2+ diffusion extracellular to periplasm | Fe2+ [extracellular space] <-> Fe2+ [periplasm] | several | - | - | -
FE2abcpp: iron (II) transport via ABC system, periplasmatic | ATP [cytosol] + Fe2+ [periplasm] + H2O [cytosol] -> ADP [cytosol] + Fe2+ [cytosol] + H+ [cytosol] + phosphate [cytosol] | several | - | - | -
FE3tex: Fe3+ diffusion extracellular to periplasm | Fe3+ [extracellular space] <-> Fe3+ [periplasm] | several | - | - | -
FE3abcpp: iron (III) transport via ABC system, periplasmatic | ATP [cytosol] + Fe3+ [periplasm] + H2O [cytosol] -> ADP [cytosol] + Fe3+ [cytosol] + H+ [cytosol] + phosphate [cytosol] | several | 3.6.3.30 | - | -
FE3t4pp: iron III transport, periplasmatic | Fe3+ [periplasm] -> Fe3+ [cytosol] | several | - | - | -
FECRMtex: Ferrichrome diffusion extracellular to periplasm | Ferrichrome [extracellular space] <-> Ferrichrome [periplasm] | several | - | - | -
FECRMabcpp: Ferrichrome transport via ABC module, periplasmatic | ATP [cytosol] + Ferrichrome [periplasm] + H2O [cytosol] -> ADP [cytosol] + Ferrichrome [cytosol] + H+ [cytosol] + phosphate [cytosol] | several | 3.6.3.34 | - | -
FOLtepp: Folate secretion, periplasmatic | Folate [cytosol] -> Folate [periplasm] | several | - | - | -
FOLtex: Folate diffusion extracellular to periplasm | Folate [extracellular space] <-> Folate [periplasm] | several | - | - | -
FORtex: Formate diffusion extracellular to periplasm | Formate [extracellular space] <-> Formate [periplasm] | several | - | - | -
FORt2rpp: formate transport in via proton symport, periplasmatic | Formate [periplasm] + H+ [periplasm] <-> Formate [cytosol] + H+ [cytosol] | several | - | - | -
FRUURtex: D-Fructuronate diffusion extracellular to periplasm | D-Fructuronate [extracellular space] <-> D-Fructuronate [periplasm] | several | - | - | -
FRUURt2rpp: D-fructuronate transport via proton symport, reversible, periplasmatic | D-Fructuronate [periplasm] + H+ [periplasm] <-> D-Fructuronate [cytosol] + H+ [cytosol] | several | - | - | -
FRUtex: D-Fructose diffusion extracellular to periplasm | D-Fructose [extracellular space] <-> D-Fructose [periplasm] | several | - | - | -
FRUptspp: D-fructose transport via PEP:Pyr PTS, periplasmatic | D-Fructose [periplasm] + Phosphoenolpyruvate [cytosol] -> D-Fructose 1-phosphate [cytosol] + Pyruvate [cytosol] | several | - | - | -
FUC1P_Ltex: L-Fucose 1-phosphate diffusion extracellular to periplasm | L-Fucose 1-phosphate [extracellular space] <-> L-Fucose 1-phosphate [periplasm] | several | - | - | -
F1PPtpp: Fucose 1-phosphate transport via phosphate antiport, periplasmatic | L-Fucose 1-phosphate [periplasm] + 2 phosphate [cytosol] <-> L-Fucose 1-phosphate [cytosol] + 2 phosphate [periplasm] | several | - | - | -
FUMtex: Fumarate diffusion extracellular to periplasm | Fumarate [extracellular space] <-> Fumarate [periplasm] | several | - | - | -
FUMt2_2pp: Fumarate transport via proton symport (2 H), periplasmatic | Fumarate [periplasm] + 2 H+ [periplasm] -> Fumarate [cytosol] + 2 H+ [cytosol] | several | - | - | -
FUMtpp: Fumarate transport via diffusion, periplasmatic | Fumarate [cytosol] <-> Fumarate [periplasm] | several | - | - | -
FUMt2pp: fumarate irreversible transport via symport, periplasmatic | Fumarate [periplasm] + H+ [periplasm] -> Fumarate [cytosol] + H+ [cytosol] | several | - | - | -
FVSGLUCtex: fluvstatin-glucuronide diffusion extracellular to periplasm | fluvstatin-glucuronide [extracellular space] <-> fluvstatin-glucuronide [periplasm] | several | - | - | -
FVSGLUCt2pp: Glucuronate transport in via proton symport fluvstatin-glucuronide, periplasmatic | fluvstatin-glucuronide [periplasm] + H+ [periplasm] -> fluvstatin-glucuronide [cytosol] + H+ [cytosol] | several | - | - | -
FVSTETGLUtex: des-isopropyl-dihydro-fluvastatin-tetranor-glucuronide diffusion extracellular to periplasm | des-isopropyl-dihydro-fluvastatin-tetranor-glucuronide [extracellular space] <-> des-isopropyl-dihydro-fluvastatin-tetranor-glucuronide [periplasm] | several | - | - | -
FVSTETGLUt2pp: Glucuronate transport in via proton symport des-isopropyl-dihydro-fluvastatin-tetranor-glucuronide, periplasmatic | des-isopropyl-dihydro-fluvastatin-tetranor-glucuronide [periplasm] + H+ [periplasm] -> des-isopropyl-dihydro-fluvastatin-tetranor-glucuronide [cytosol] + H+ [cytosol] | several | - | - | -
FVSTETtepp: beta-glucuronidase reaction product export des-isopropyl-dihydro-fluvastatin-tetranor, periplasmatic | des-isopropyl-dihydro-fluvastatin-tetranor [cytosol] -> des-isopropyl-dihydro-fluvastatin-tetranor [periplasm] | several | - | - | -
FVSTETtex: des-isopropyl-dihydro-fluvastatin-tetranor diffusion extracellular to periplasm | des-isopropyl-dihydro-fluvastatin-tetranor [extracellular space] <-> des-isopropyl-dihydro-fluvastatin-tetranor [periplasm] | several | - | - | -
FVStepp: beta-glucuronidase reaction product export fluvastatin, periplasmatic | fluvastatin [cytosol] -> fluvastatin [periplasm] | several | - | - | -
FVStex: fluvastatin diffusion extracellular to periplasm | fluvastatin [extracellular space] <-> fluvastatin [periplasm] | several | - | - | -
G6Ptex: D-Glucose 6-phosphate diffusion extracellular to periplasm | D-Glucose 6-phosphate [extracellular space] <-> D-Glucose 6-phosphate [periplasm] | several | - | - | -
G6Pt6_2pp: Glucose-6-phosphate transport via phosphate antiport, periplasmatic | D-Glucose 6-phosphate [periplasm] + 2 phosphate [cytosol] -> D-Glucose 6-phosphate [cytosol] + 2 phosphate [periplasm] | several | - | - | -
GALCTN_Dtex: D-Galactonate diffusion extracellular to periplasm | D-Galactonate [extracellular space] <-> D-Galactonate [periplasm] | several | - | - | -
GALCTNt2rpp: D-galactonate transport via proton symport, reversible, periplasmatic | D-Galactonate [periplasm] + H+ [periplasm] <-> D-Galactonate [cytosol] + H+ [cytosol] | several | - | - | -
GALCT_Dtex: D-Galactarate diffusion extracellular to periplasm | D-Galactarate [extracellular space] <-> D-Galactarate [periplasm] | several | - | - | -
GALACtpp: galactarate transport in via proton symport, periplasmatic | D-Galactarate [periplasm] + H+ [periplasm] <-> D-Galactarate [cytosol] + H+ [cytosol] | several | - | - | -
GALTtex: galactitol diffusion extracellular to periplasm | galactitol [extracellular space] <-> galactitol [periplasm] | several | - | - | -
GALTptspp: Galactitol transport via PEP:Pyr PTS, periplasmatic | galactitol [periplasm] + Phosphoenolpyruvate [cytosol] -> Galactitol 1-phosphate [cytosol] + Pyruvate [cytosol] | several | - | - | -
GALURt2rpp: galacturonate transport in via proton symport, periplasmatic | D-Galacturonate [cytosol] + H+ [cytosol] <-> D-Galacturonate [periplasm] + H+ [periplasm] | several | - | - | -
GALURtex: D-Galacturonate diffusion extracellular to periplasm | D-Galacturonate [extracellular space] <-> D-Galacturonate [periplasm] | several | - | - | -
GALtex: D-Galactose diffusion extracellular to periplasm | D-Galactose [extracellular space] <-> D-Galactose [periplasm] | several | - | - | -
GALabcpp: D-galactose transport via ABC system, periplasmatic | ATP [cytosol] + D-Galactose [periplasm] + H2O [cytosol] -> ADP [cytosol] + D-Galactose [cytosol] + H+ [cytosol] + phosphate [cytosol] | several | 3.6.3.17 | - | -
GALt1rpp: Galactose Transport (Uniport), periplasmatic | D-Galactose [periplasm] <-> D-Galactose [cytosol] | several | - | - | -
GALt2_2ipp: D-Galactose Transport via Proton Symport, periplasmatic | D-Galactose [periplasm] + 2 H+ [periplasm] -> D-Galactose [cytosol] + 2 H+ [cytosol] | several | - | - | -
GAMtex: D-Glucosamine diffusion extracellular to periplasm | D-Glucosamine [extracellular space] <-> D-Glucosamine [periplasm] | several | - | - | -
GAMptspp: D-glucosamine transport via PEP:Pyr PTS, periplasmatic | D-Glucosamine [periplasm] + Phosphoenolpyruvate [cytosol] -> D-Glucosamine 6-phosphate [cytosol] + Pyruvate [cytosol] | several | - | - | -
GBBTNtpp: gamma-butyrobetaine transport, periplasmatic | gamma-butyrobetaine [cytosol] -> gamma-butyrobetaine [periplasm] | several | - | - | -
GCHOLAtex: Glycocholate diffusion extracellular to periplasm | glycocholate [extracellular space] <-> glycocholate [periplasm] | several | - | - | -
GLC3MEACPtex: glucuronide-conjugate of 3-methoxy-acetaminophen diffusion extracellular to periplasm | glucuronide-conjugate of 3-methoxy-acetaminophen [extracellular space] <-> glucuronide-conjugate of 3-methoxy-acetaminophen [periplasm] | several | - | - | -
GLC3MEACPt2pp: Glucuronate transport in via proton symport glucuronide-conjugate of 3-methoxy-acetaminophen, periplasmatic | glucuronide-conjugate of 3-methoxy-acetaminophen [periplasm] + H+ [periplasm] -> glucuronide-conjugate of 3-methoxy-acetaminophen [cytosol] + H+ [cytosol] | several | - | - | -
GLCNtex: D-gluconate diffusion extracellular to periplasm | D-gluconate [extracellular space] <-> D-gluconate [periplasm] | several | - | - | -
GLCNt2rpp: D-gluconate transport via proton symport, reversible, periplasmatic | D-gluconate [periplasm] + H+ [periplasm] <-> D-gluconate [cytosol] + H+ [cytosol] | several | - | - | -
GLCRtex: D-glucarate(2-) diffusion extracellular to periplasm | D-glucarate(2-) [extracellular space] <-> D-glucarate(2-) [periplasm] | several | - | - | -
GLCRt2pp: glucarate transport in via proton symport, periplasmatic | D-glucarate(2-) [periplasm] + H+ [periplasm] <-> D-glucarate(2-) [cytosol] + H+ [cytosol] | several | - | - | -
GLCURtex: D-glucuronate diffusion extracellular to periplasm | D-glucuronate [extracellular space] <-> D-glucuronate [periplasm] | several | - | - | -
GLCURt2rpp: glucuronate transport in via proton symport, periplasmatic | D-glucuronate [periplasm] + H+ [periplasm] <-> D-glucuronate [cytosol] + H+ [cytosol] | several | - | - | -
GLC_Dtex: D-glucose diffusion extracellular to periplasm | D-glucose [extracellular space] <-> D-glucose [periplasm] | several | - | - | -
GLCabcpp: D-glucose transport via ABC system, periplasmatic | ATP [cytosol] + D-glucose [periplasm] + H2O [cytosol] -> ADP [cytosol] + D-glucose [cytosol] + H+ [cytosol] + phosphate [cytosol] | several | 3.6.3.17 | - | -
GLCptspp: D-glucose transport via PEP:Pyr PTS, periplasmatic | D-glucose [periplasm] + Phosphoenolpyruvate [cytosol] -> D-Glucose 6-phosphate [cytosol] + Pyruvate [cytosol] | several | - | - | -
GLN_Ltex: L-glutamine diffusion extracellular to periplasm | L-glutamine [extracellular space] <-> L-glutamine [periplasm] | several | - | - | -
GLNabcpp: L-glutamine transport via ABC system, periplasmatic | ATP [cytosol] + L-glutamine [periplasm] + H2O [cytosol] -> ADP [cytosol] + L-glutamine [cytosol] + H+ [cytosol] + phosphate [cytosol] | several | 3.6.3.21 | - | -
GLNt2rpp: L-glutamine reversible transport via proton symport, periplasmatic | L-glutamine [periplasm] + H+ [periplasm] <-> L-glutamine [cytosol] + H+ [cytosol] | several | - | - | -
GLTMN_GLCtex: Galantamine Glucuronide diffusion extracellular to periplasm | Galantamine Glucuronide [extracellular space] <-> Galantamine Glucuronide [periplasm] | several | - | - | -
GLTMN_GLCt2pp: Glucuronate transport in via proton symport Galantamine Glucuronide, periplasmatic | Galantamine Glucuronide [periplasm] + H+ [periplasm] -> Galantamine Glucuronide [cytosol] + H+ [cytosol] | several | - | - | -
GLTMNtepp: beta-glucuronidase reaction product export Galantamine, periplasmatic | Galantamine [cytosol] -> Galantamine [periplasm] | several | - | - | -
GLTMNtex: Galantamine diffusion extracellular to periplasm | Galantamine [extracellular space] <-> Galantamine [periplasm] | several | - | - | -
GLU_Ltex: L-glutamate diffusion extracellular to periplasm | L-glutamate [extracellular space] <-> L-glutamate [periplasm] | several | - | - | -
GLUabcpp: L-glutamate transport via ABC system, periplasmatic | ATP [cytosol] + L-glutamate [periplasm] + H2O [cytosol] -> ADP [cytosol] + L-glutamate [cytosol] + H+ [cytosol] + phosphate [cytosol] | several | 3.6.3.21 | - | -
GLUt2pp: L-glutamate transport in via proton symport, periplasmatic | L-glutamate [periplasm] + H+ [periplasm] -> L-glutamate [cytosol] + H+ [cytosol] | several | - | - | -
r1144pp: Major Facilitator (Mfs) Tcdb:2.A.18.6.3, periplasmatic | L-glutamate [periplasm] + Sodium [periplasm] -> L-glutamate [cytosol] + Sodium [cytosol] | several | - | - | -
GLYASNtex: Glycyl-L-asparagine diffusion extracellular to periplasm | Glycyl-L-asparagine [extracellular space] <-> Glycyl-L-asparagine [periplasm] | several | - | - | -
GLYASNabcpp: Glycyl-L-asparagine transport via ABC system, periplasmatic | ATP [cytosol] + Glycyl-L-asparagine [periplasm] + H2O [cytosol] -> ADP [cytosol] + Glycyl-L-asparagine [cytosol] + H+ [cytosol] + phosphate [cytosol] | several | - | - | -
GLYASPtex: Glycyl-L-aspartate diffusion extracellular to periplasm | Glycyl-L-aspartate [extracellular space] <-> Glycyl-L-aspartate [periplasm] | several | - | - | -
GLYASPabcpp: Glycyl-L-aspartate transport via ABC system, periplasmatic | ATP [cytosol] + Glycyl-L-aspartate [periplasm] + H2O [cytosol] -> ADP [cytosol] + Glycyl-L-aspartate [cytosol] + H+ [cytosol] + phosphate [cytosol] | several | - | - | -